MLST in an organism or community that the file does not name
Subsystem of Opt171101_1.gapfilled (migp11/consistency-analysis), a genome-scale metabolic model of an organism or community that the file does not name. It holds 6 reactions and 4 genes.

1. ATP:(d)GMP phosphotransferase (rxn01509), EC 2.7.4.12, 2.7.4.8
   dGMP + ATP ⇌ dGDP + ADP  (cytosol)
   Genes: peg.1581

2. guanylate kinase (GMP:dATP) (rxn09562)
   dATP + GMP ⇌ GDP + dADP  (cytosol)
   Genes: peg.1581

3. ATP:carbamate phosphotransferase (rxn00114), EC 2.7.2.2
   NH3 + ATP + CO2 ⇌ Carbamoylphosphate + H+ + ADP  (cytosol)
   Genes: peg.1955

4. D-Glyceraldehyde-3-phosphate ketol-isomerase (rxn00747), EC 5.3.1.1
   Glyceraldehyde3-phosphate ⇌ Glycerone-phosphate  (cytosol)
   Genes: peg.2286

5. ATP:(d)GMP phosphotransferase (rxn00239), EC 2.7.4.8
   GMP + ATP ⇌ GDP + ADP  (cytosol)
   Genes: peg.1581

6. Acetyl-CoA:orthophosphate acetyltransferase (rxn00173), EC 2.3.1.8
   Phosphate + H+ + Acetyl-CoA ⇌ Acetylphosphate + CoA  (cytosol)
   Genes: peg.1007